One subsystem of Path2Models BMID000000142023, a genome-scale metabolic model of Lactobacillus rhamnosus (strain ATCC 53103 / GG): 2 reactions and 5 genes.
The model assigns no subsystems; reactions are grouped by the KEGG pathway of their KEGG reaction, so a group may be only a fragment of its pathway. Arrows are two-way because the pipeline did not curate directions.

reaction | equation | compartment | EC | gene rule | PMID
L-Phenylalanine:2-oxoglutarate aminotransferase | 2-oxoglutarate + L-phenylalanine ⇌ keto-phenylpyruvate + L-glutamate | intracellular | 2.6.1.1, 2.6.1.24, 2.6.1.42, 2.6.1.5, 2.6.1.57, 2.6.1.58, 2.6.1.60, 2.6.1.7, 2.6.1.9 | LGG_01435 or LGG_01446 or MetaCyc_GCGS_1475_MONOMER or MetaCyc_GCGS_828_MONOMER or MetaCyc_GCGS_2136_MONOMER | -
L-phenylalanine:pyruvate aminotransferase | pyruvate + L-phenylalanine ⇌ keto-phenylpyruvate + L-alanine zwitterion | intracellular | 2.6.1.58 | LGG_01435 or LGG_01446 | -

Genes: LGG_01435, LGG_01446, MetaCyc_GCGS_1475_MONOMER, MetaCyc_GCGS_828_MONOMER, MetaCyc_GCGS_2136_MONOMER

Subsystem: Tropane, piperidine and pyridine alkaloid biosynthesis